One subsystem of EMBL GEMs Butyricicoccus pullicaecorum 1 2, a genome-scale metabolic model of Butyricicoccus pullicaecorum 1 2: 16 reactions and 16 genes.
The model file names no subsystems; reactions are grouped by the subsystem or pathway that their identifiers have in BiGG, VMH, KEGG or MetaCyc, so a group may be only a fragment of its pathway.

1. 3-deoxy-D-arabino-heptulosonate 7-phosphate synthetase, EC 2.5.1.54
   D-Erythrose 4-phosphate + H2O + Phosphoenolpyruvate => 2-Dehydro-3-deoxy-D-arabino-heptonate 7-phosphate + Phosphate  (cytosol)
   Genes: aroF [WP_016146348_1] or WP_016146718.1

2. 3-dehydroquinate synthase, EC 4.2.3.4
   2-Dehydro-3-deoxy-D-arabino-heptonate 7-phosphate => 3-Dehydroquinate + Phosphate  (cytosol)
   Genes: WP_016146347.1

3. 3-dehydroquinate dehydratase, irreversible, EC 4.2.1.10
   3-Dehydroquinate => 3-Dehydroshikimate + H2O  (cytosol)
   Genes: WP_016148102.1

4. Shikimate dehydrogenase, EC 1.1.1.282
   3-Dehydroshikimate + H+ + Nicotinamide adenine dinucleotide phosphate - reduced <=> Nicotinamide adenine dinucleotide phosphate + Shikimate  (cytosol)
   Genes: WP_016146343.1

5. Shikimate kinase, EC 2.7.1.71
   ATP + Shikimate => ADP + H+ + Shikimate 5-phosphate  (cytosol)
   Genes: WP_016146343.1

6. 3-phosphoshikimate 1-carboxyvinyltransferase, EC 2.5.1.19
   Phosphoenolpyruvate + Shikimate 5-phosphate <=> 5-O-(1-Carboxyvinyl)-3-phosphoshikimate + Phosphate  (cytosol)
   Genes: WP_016146344.1

7. Chorismate synthase, EC 4.2.3.5
   5-O-(1-Carboxyvinyl)-3-phosphoshikimate => Chorismate + Phosphate  (cytosol)
   Genes: aroC [WP_016146346_1]

8. Chorismate mutase, EC 5.4.99.5
   Chorismate => Prephenate  (cytosol)
   Genes: B5F17_RS08800 [WP_016146345_1] or aroF [WP_016146348_1] or B5F17_RS00495 [WP_016148323_1]

9. Prephenate dehydrogenase, EC 1.3.1.12
   Nicotinamide adenine dinucleotide + Prephenate => 3-(4-Hydroxyphenyl)pyruvate + CO2 + Nicotinamide adenine dinucleotide - reduced  (cytosol)
   Genes: WP_016146344.1 or WP_016148731.1

10. Tyrosine transaminase, EC 2.6.1.1, 2.6.1.5, 2.6.1.57
   2-Oxoglutarate + L-Tyrosine <=> 3-(4-Hydroxyphenyl)pyruvate + L-Glutamate  (cytosol)
   Genes: B5F17_RS04155 [WP_016146651_1] or WP_016146727.1 or WP_016146891.1 or WP_016147087.1 or WP_016148637.1

11. Phenylalanine transaminase, EC 2.6.1.9
   2-Oxoglutarate + L-Phenylalanine <=> L-Glutamate + Phenylpyruvate  (cytosol)
   Genes: B5F17_RS04155 [WP_016146651_1] or WP_016146727.1 or WP_016146891.1 or WP_016147087.1 or WP_016148637.1

12. Indolepyruvate ferredoxin oxidoreductase (phenylpyvurate)
   Coenzyme A + Phenylpyruvate + Ferredoxin (oxidized form 4:2) <=> CO2 + H+ + Phenylacetyl-CoA + Ferredoxin (reduced form 4:2)  (cytosol)

13. Prephenate dehydratase, EC 4.2.1.91
   H+ + Prephenate => CO2 + H2O + Phenylpyruvate  (cytosol)
   Genes: B5F17_RS08800 [WP_016146345_1]

14. Indole 3 pyruvate decarboxylase, EC 4.1.1.74
   H+ + Indolepyruvate <=> CO2 + Indole 3 acetaldehyde  (cytosol)

15. Tryptophanase (L-tryptophan), EC 4.1.99.1
   H2O + L-Tryptophan <=> Indole + Ammonium + Pyruvate  (cytosol)

16. Tryptophan synthase (indole), EC 4.2.1.20
   Indole + L-Serine => H2O + L-Tryptophan  (cytosol)
   Genes: WP_016147600.1

Genes: B5F17_RS08800, aroF, B5F17_RS00495, aroC, WP_016146718.1, WP_016146347.1, WP_016148102.1, B5F17_RS04155, WP_016146727.1, WP_016146891.1, WP_016147087.1, WP_016148637.1, WP_016146344.1, WP_016148731.1, WP_016146343.1, WP_016147600.1

Subsystem: Tyrosine, Tryptophan, and Phenylalanine Metabolism